Transport, Outer Membrane Porin in Achromobacter xylosoxidans
Subsystem of Achromobacter xylosoxidans GCA_022444285.1 (cristalzucsd/Achromobacter_xylosoxidans), a genome-scale metabolic model of Achromobacter xylosoxidans. It holds 92 reactions and 38 genes.
The model file names no subsystems; reactions are grouped by the subsystem or pathway that their identifiers have in BiGG, VMH, KEGG or MetaCyc, so a group may be only a fragment of its pathway.

- Acetate [extracellular] ⇌ Acetate [periplasm]. Acetate transport via diffusion (extracellular to periplasm), encoded by G_MCH1990262__46__1 [MCH1990262.1].
- L-Glutamate [extracellular] ⇌ L-Glutamate [periplasm]. L-glutamate transport via diffusion (extracellular to periplasm), no gene assigned.
- Glycine [extracellular] ⇌ Glycine [periplasm]. Glycine transport via diffusion (extracellular to periplasm), no gene assigned.
- Glycerol [extracellular] ⇌ Glycerol [periplasm]. Glycerol transport via diffusion (extracellular to periplasm), no gene assigned.
- H+ [extracellular] ⇌ H+ [periplasm]. Proton transport via diffusion (extracellular to periplasm), no gene assigned.
- H2O [extracellular] ⇌ H2O [periplasm]. H2O transport via diffusion (extracellular to periplasm), no gene assigned.
- D-Galactonate [extracellular] ⇌ D-Galactonate [periplasm]. D-galactonate transport via diffusion (extracellular to periplasm), encoded by G_MCH1990297__46__1 [MCH1990297.1] or G_MCH1984658__46__1 [MCH1984658.1] or G_MCH1987632__46__1 [MCH1987632.1] or G_MCH1985172__46__1 [MCH1985172.1].
- D-Glucosamine [extracellular] ⇌ D-Glucosamine [periplasm]. D-glucosamine transport via diffusion (extracellular to periplasm), no gene assigned.
- Gamma-butyrobetaine [extracellular] ⇌ Gamma-butyrobetaine [periplasm]. Gamma-butyrobetaine transport via diffusion (extracellular to periplasm), encoded by G_MCH1986150__46__1 [MCH1986150.1].
- L-Lactate [extracellular] ⇌ L-Lactate [periplasm]. L-lactate transport via diffusion (extracellular to periplasm), no gene assigned.
- L-Histidine [extracellular] ⇌ L-Histidine [periplasm]. L-histidine transport via diffusion (extracellular to periplasm), encoded by G_MCH1986633__46__1 [MCH1986633.1].
- Hexanoate (n-C6:0) [extracellular] ⇌ Hexanoate (n-C6:0) [periplasm]. Hexanoate transport via diffusion (extracellular to periplasm), no gene assigned.
- Hypoxanthine [extracellular] ⇌ Hypoxanthine [periplasm]. Hypoxanthine transport via diffusion (extracellular to periplasm), no gene assigned.
- L-Isoleucine [extracellular] ⇌ L-Isoleucine [periplasm]. L-isoleucine transport via diffusion (extracellular to periplasm), no gene assigned.
- Myo-Inositol [extracellular] ⇌ Myo-Inositol [periplasm]. Inositol transport via diffusion (extracellular to periplasm), encoded by G_MCH1986629__46__1 [MCH1986629.1].
- Potassium [extracellular] ⇌ Potassium [periplasm]. Potassium transport via diffusion (extracellular to periplasm), no gene assigned.
- D-Gluconate [extracellular] ⇌ D-Gluconate [periplasm]. D-gluconate transport via diffusion (extracellular to periplasm), no gene assigned.
- L-Glutamine [extracellular] ⇌ L-Glutamine [periplasm]. L-glutamine transport via diffusion (extracellular to periplasm), no gene assigned.
- O2 [extracellular] ⇌ O2 [periplasm]. Oxygen transport via diffusion (extracellular to periplasm), no gene assigned.
- L-Aspartate [extracellular] ⇌ L-Aspartate [periplasm]. L-aspartate transport via diffusion (extracellular to periplasm), no gene assigned.
- L-Phenylalanine [extracellular] ⇌ L-Phenylalanine [periplasm]. L-phenylalanine transport via diffusion (extracellular to periplasm), no gene assigned.
- Phosphate [extracellular] ⇌ Phosphate [periplasm]. Phosphate transport via diffusion (extracellular to periplasm), no gene assigned.
- L-Lysine [extracellular] ⇌ L-Lysine [periplasm]. L-lysine transport via diffusion (extracellular to periplasm), no gene assigned.
- D-Fructose [extracellular] ⇌ D-Fructose [periplasm]. D-fructose transport via diffusion (extracellular to periplasm), no gene assigned.
- Fumarate [extracellular] ⇌ Fumarate [periplasm]. Fumarate transport via diffusion (extracellular to periplasm), no gene assigned.
- Fe2+ [extracellular] ⇌ Fe2+ [periplasm]. Iron (II) transport via diffusion (extracellular to periplasm), encoded by G_MCH1987231__46__1 [MCH1987231.1] or G_MCH1989069__46__1 [MCH1989069.1].
- Nitrite [extracellular] ⇌ Nitrite [periplasm]. Nitrite transport via diffusion (extracellular to periplasm), encoded by G_MCH1986672__46__1 [MCH1986672.1] or G_MCH1986673__46__1 [MCH1986673.1].
- (R)-Pantothenate [extracellular] ⇌ (R)-Pantothenate [periplasm]. Pantothenate transport via diffusion (extracellular to periplasm), no gene assigned.
- Urea [extracellular] ⇌ Urea [periplasm]. Urea transport via diffusion (extracellular to periplasm), no gene assigned.
- L-Valine [extracellular] ⇌ L-Valine [periplasm]. L-valine transport via diffusion (extracellular to periplasm), no gene assigned.
- Phosphonate [extracellular] ⇌ Phosphonate [periplasm]. Phosphonate transport via diffusion (extracellular to periplasm), encoded by G_MCH1989857__46__1 [MCH1989857.1].
- L-Serine [extracellular] ⇌ L-Serine [periplasm]. L-serine transport via diffusion (extracellular to periplasm), no gene assigned.
- Nitric oxide [extracellular] ⇌ Nitric oxide [periplasm]. Nitric oxide transport via diffusion (extracellular to periplasm), no gene assigned.
- Nitrous oxide [extracellular] ⇌ Nitrous oxide [periplasm]. Nitrious oxide transport via diffusion (extracellular to periplasm), no gene assigned.
- Phenethylamine [extracellular] ⇌ Phenethylamine [periplasm]. Phenethylamine transport via diffusion (extracellular to periplasm), no gene assigned.
- Sulfite [extracellular] ⇌ Sulfite [periplasm]. Sulfite transport via diffusion (extracellular to periplasm), encoded by G_MCH1988710__46__1 [MCH1988710.1].
- Sulfate [extracellular] ⇌ Sulfate [periplasm]. Sulfate transport via diffusion (extracellular to periplasm), no gene assigned.
- Succinate [extracellular] ⇌ Succinate [periplasm]. Succinate transport via diffusion (extracellular to periplasm), no gene assigned.
- Citrate [extracellular] ⇌ Citrate [periplasm]. Citrate transport via diffusion (extracellular to periplasm), encoded by G_MCH1990647__46__1 [MCH1990647.1].
- L-Methionine [extracellular] ⇌ L-Methionine [periplasm]. L-methionine transport via diffusion (extracellular to periplasm), no gene assigned.
- Molybdate [extracellular] ⇌ Molybdate [periplasm]. Molybdate transport via diffusion (extracellular to periplasm), encoded by G_MCH1987696__46__1 [MCH1987696.1].
- Nickel [extracellular] ⇌ Nickel [periplasm]. Nickel transport via diffusion (extracellular to periplasm), no gene assigned.
- Nicotinate [extracellular] ⇌ Nicotinate [periplasm]. Nicotinic acid transport via diffusion (extracellular to periplasm), no gene assigned.
- Ammonium [extracellular] ⇌ Ammonium [periplasm]. Ammonia transport via diffusion (extracellular to periplasm), no gene assigned.
- Hydrogen peroxide [extracellular] ⇌ Hydrogen peroxide [periplasm]. Hydrogen peroxide transport via diffusion (external), no gene assigned.
- L-Alanine [extracellular] ⇌ L-Alanine [periplasm]. L-alanine transport via diffusion (extracellular to periplasm), no gene assigned.
- L-Ascorbate [extracellular] ⇌ L-Ascorbate [periplasm]. L-ascorbate transport via diffusion (extracellular to periplasm), no gene assigned.
- Butyrate (n-C4:0) [extracellular] ⇌ Butyrate (n-C4:0) [periplasm]. Butyrate transport via diffusion (extracellular to periplasm), no gene assigned.
- Iron (Fe3+) [extracellular] ⇌ Iron (Fe3+) [periplasm]. Iron (III) transport via diffusion (extracellular to periplasm), no gene assigned.
- Magnesium [extracellular] ⇌ Magnesium [periplasm]. Magnesium (Mg+2) transport via diffusion (extracellular to periplasm), encoded by G_MCH1986928__46__1 [MCH1986928.1].
- Zinc [extracellular] ⇌ Zinc [periplasm]. Zinc (Zn+2) transport via diffusion (extracellular to periplasm), no gene assigned.
- Cadmium [extracellular] ⇌ Cadmium [periplasm]. Cadmium (Cd+2) transport via diffusion (extracellular to periplasm), encoded by G_MCH1984621__46__1 [MCH1984621.1].
- CO2 [extracellular] ⇌ CO2 [periplasm]. CO2 transport via diffusion (extracellular to periplasm), no gene assigned.
- Co2+ [extracellular] ⇌ Co2+ [periplasm]. Cobalt (Co+2) transport via diffusion (extracellular to periplasm), no gene assigned.
- Cytosine [extracellular] ⇌ Cytosine [periplasm]. Cytosine transport via diffusion (extracellular to periplasm), no gene assigned.
- Xanthosine [extracellular] ⇌ Xanthosine [periplasm]. Xanthosine transport via diffusion (extracellular to periplasm), encoded by G_MCH1987342__46__1 [MCH1987342.1].
- L-Cysteine [extracellular] ⇌ L-Cysteine [periplasm]. L-cysteine transport via diffusion (extracellular to periplasm), no gene assigned.
- Hydrogen sulfide [extracellular] ⇌ Hydrogen sulfide [periplasm]. H2s transport via diffusion (extracellular to periplasm), no gene assigned.
- CMP [extracellular] ⇌ CMP [periplasm]. CMP transport via diffusion (extracellular to periplasm), encoded by G_MCH1987718__46__1 [MCH1987718.1] or G_MCH1986696__46__1 [MCH1986696.1] or G_MCH1988898__46__1 [MCH1988898.1] or G_MCH1988330__46__1 [MCH1988330.1].
- Copper [extracellular] ⇌ Copper [periplasm]. Copper (Cu+2) transport via diffusion (extracellular to periplasm), no gene assigned.
- Chloride [extracellular] ⇌ Chloride [periplasm]. Chloride (Cl-1) transport via diffusion (extracellular to periplasm), no gene assigned.
- Manganese [extracellular] ⇌ Manganese [periplasm]. Manganese (Mn+2) transport via diffusion (extracellular to periplasm), no gene assigned.
- O-Acetyl-L-serine [extracellular] ⇌ O-Acetyl-L-serine [periplasm]. O-Acetyl-L-serine transport via diffusion (extracellular to periplasm), encoded by G_MCH1989079__46__1 [MCH1989079.1] or G_MCH1989607__46__1 [MCH1989607.1].
- L-Malate [extracellular] ⇌ L-Malate [periplasm]. Malate transport via diffusion (extracellular to periplasm), no gene assigned.
- Thiamin [extracellular] ⇌ Thiamin [periplasm]. Thiamine transport via diffusion (extracellular to periplasm), no gene assigned.
- L-Proline [extracellular] ⇌ L-Proline [periplasm]. L-proline transport via diffusion (extracellular to periplasm), no gene assigned.
- L-Asparagine [extracellular] ⇌ L-Asparagine [periplasm]. L-asparagine transport via diffusion (extracellular to periplasm), no gene assigned.
- Calcium [extracellular] ⇌ Calcium [periplasm]. Calcium (Ca+2) transport via diffusion (extracellular to periplasm) (EC 3.6.3.8), no gene assigned.
- D-Malate [extracellular] ⇌ D-Malate [periplasm]. D-Malate transport via diffusion (extracellular to periplasm), no gene assigned.
- Methanol [extracellular] ⇌ Methanol [periplasm]. Methanol transport via diffusion (extracellular to periplasm), no gene assigned.
- Biotin [extracellular] ⇌ Biotin [periplasm]. Biotin transport via diffusion (extracellular to periplasm), encoded by G_MCH1990532__46__1 [MCH1990532.1].
- Pyridoxal [extracellular] ⇌ Pyridoxal [periplasm]. Pyridoxal transport via diffusion (extracellular), no gene assigned.
- Nitrate [extracellular] ⇌ Nitrate [periplasm]. Nitrate transport via diffusion (extracellular to periplasm), no gene assigned.
- Allantoin [extracellular] ⇌ Allantoin [periplasm]. Allantoin transport via diffusion (extracellular to periplasm), no gene assigned.
- Ornithine [extracellular] ⇌ Ornithine [periplasm]. Ornithine transport via diffusion (extracellular to periplasm), no gene assigned.
- (S)-Propane-1,2-diol [extracellular] ⇌ (S)-Propane-1,2-diol [periplasm]. (S)-Propane-1,2-diol transport via diffusion (extracellular to periplasm), no gene assigned.
- 2-Oxoglutarate [extracellular] ⇌ 2-Oxoglutarate [periplasm]. Alpha-ketoglutarate transport via diffusion (extracellular to periplasm), no gene assigned.
- Propionate (n-C3:0) [extracellular] ⇌ Propionate (n-C3:0) [periplasm]. Propionate transport via diffusion, no gene assigned.
- L-Threonine [extracellular] ⇌ L-Threonine [periplasm]. L-threonine transport via diffusion (extracellular to periplasm), no gene assigned.
- Acetoacetate [extracellular] ⇌ Acetoacetate [periplasm]. Acetoacetate transport via diffusion (extracellular to periplasm), no gene assigned.
- Pyruvate [extracellular] ⇌ Pyruvate [periplasm]. Pyruvate transport via diffusion (extracellular to periplasm), no gene assigned.
- L-Galactonate [extracellular] ⇌ L-Galactonate [periplasm]. L-galactonate transport via diffusion (extracellular to periplasm), encoded by G_MCH1987317__46__1 [MCH1987317.1].
- L-Arabinose [extracellular] ⇌ L-Arabinose [periplasm]. L-arabinose transport via diffusion (extracellular to periplasm), encoded by G_MCH1988032__46__1 [MCH1988032.1].
- Quinate [extracellular] ⇌ Quinate [periplasm]. Quinate transport via diffusion (extracellular to periplasm), encoded by G_MCH1990582__46__1 [MCH1990582.1].
- D-tartrate [extracellular] ⇌ D-tartrate [periplasm]. D-tartrate transport via diffusion (extracellular to periplasm), encoded by G_MCH1988591__46__1 [MCH1988591.1].
- Superoxide anion [extracellular] ⇌ Superoxide anion [periplasm]. Superoxide anion transport via diffusion (extracellular to periplasm), encoded by G_MCH1990611__46__1 [MCH1990611.1].
- Tetracycline [extracellular] ⇌ Tetracycline [periplasm]. Tetracycline transport via diffusion (extracellular to periplasm), encoded by G_MCH1988186__46__1 [MCH1988186.1].
- Tungstate [extracellular] ⇌ Tungstate [periplasm]. Tungstate transport via diffusion (extracellular to periplasm), encoded by G_MCH1989964__46__1 [MCH1989964.1].
- Sodium [extracellular] ⇌ Sodium [periplasm]. Sodium transport via diffusion (extracellular to periplasm), encoded by G_MCH1987737__46__1 [MCH1987737.1].
- D-Methionine [extracellular] ⇌ D-Methionine [periplasm]. D-methionine transport via diffusion (extracellular to periplasm), encoded by G_MCH1988781__46__1 [MCH1988781.1] or G_MCH1990841__46__1 [MCH1990841.1].
- Adenine [extracellular] ⇌ Adenine [periplasm]. Adenine transport via diffusion (extracellular to periplasm), encoded by G_MCH1988553__46__1 [MCH1988553.1].
- Meso-2,6-Diaminoheptanedioate [extracellular] ⇌ Meso-2,6-Diaminoheptanedioate [periplasm]. Meso-2,6-Diaminoheptanedioate transport via diffusion (extracellular to periplasm), encoded by G_MCH1986436__46__1 [MCH1986436.1].

Genes: G_MCH1990262__46__1, G_MCH1990297__46__1, G_MCH1984658__46__1, G_MCH1987632__46__1, G_MCH1985172__46__1, G_MCH1986150__46__1, G_MCH1986633__46__1, G_MCH1986629__46__1, G_MCH1987231__46__1, G_MCH1989069__46__1, G_MCH1986672__46__1, G_MCH1986673__46__1, G_MCH1989857__46__1, G_MCH1988710__46__1, G_MCH1990647__46__1, G_MCH1987696__46__1, G_MCH1986928__46__1, G_MCH1984621__46__1, G_MCH1987342__46__1, G_MCH1987718__46__1, G_MCH1986696__46__1, G_MCH1988898__46__1, G_MCH1988330__46__1, G_MCH1989079__46__1, G_MCH1989607__46__1, G_MCH1990532__46__1, G_MCH1987317__46__1, G_MCH1988032__46__1, G_MCH1990582__46__1, G_MCH1988591__46__1, G_MCH1990611__46__1, G_MCH1988186__46__1, G_MCH1989964__46__1, G_MCH1987737__46__1, G_MCH1988781__46__1, G_MCH1990841__46__1, G_MCH1988553__46__1, G_MCH1986436__46__1